Membrane Lipid Metabolism in an organism or community that the file does not name
Subsystem of SRR9205691.asm1 (Gibbons-Lab/2021_microbiome_course_data), a genome-scale metabolic model of an organism or community that the file does not name. It holds 13 reactions and 9 genes.
The model file names no subsystems; reactions are grouped by the subsystem or pathway that their identifiers have in BiGG, VMH, KEGG or MetaCyc, so a group may be only a fragment of its pathway.

reaction | equation | compartment | EC | gene rule | PMID
Acetyl-CoA C-acyltransferase (hexanoyl-CoA) (r) | Acetyl-CoA + Hexanoyl-CoA (n-C6:0CoA) ⇌ 3-Oxooctanoyl-CoA + CoA | cytosol | 2.3.1.9 | - | -
Acetyl-CoA carboxylase | Acetyl-CoA + ATP + Bicarbonate → ADP + H+ + Malonyl CoA + Phosphate | cytosol | 6.4.1.2 | k141_31_102 or k141_31_104 or k141_31_39 or (k141_31_102 and k141_58_64) | -
Malonyl-CoA-ACP transacylase | Acyl carrier protein + Malonyl CoA ⇌ CoA + Malonyl-[acyl-carrier protein] | cytosol | 2.3.1.-, 2.3.1.0, 2.3.1.39, 2.3.1.85, 2.3.1.86 | k141_28_62 or (k141_22_53 and k141_28_62) | -
Acyl-CoA dehydrogenase (hexanoyl-CoA) | FAD + Hexanoyl-CoA (n-C6:0CoA) ⇌ FADH2 + Trans-Hex-2-enoyl-CoA | cytosol | 1.3.99.3 | k141_31_154 | -
Acyl-CoA dehydrogenase (octanoyl-CoA) | FAD + Octanoyl-CoA (n-C8:0CoA) ⇌ FADH2 + Trans-Oct-2-enoyl-CoA | cytosol | 1.3.3.6, 1.3.8.7, 1.3.8.8, 1.3.99.-, 1.3.99.3 | k141_31_154 | -
Acyl-CoA dehydrogenase (decanoyl-CoA) | Decanoyl-CoA (n-C10:0CoA) + FAD ⇌ Trans-Dec-2-enoyl-CoA + FADH2 | cytosol | 1.3.99.3 | k141_31_154 | -
Acyl-CoA dehydrogenase (dodecanoyl-CoA) | Dodecanoyl-CoA (n-C12:0CoA) + FAD ⇌ Trans-Dodec-2-enoyl-CoA + FADH2 | cytosol | 1.3.3.6, 1.3.8.7, 1.3.8.8, 1.3.99.-, 1.3.99.3 | k141_31_154 | -
Acyl-CoA dehydrogenase (tetradecanoyl-CoA) | FAD + Tetradecanoyl-CoA (n-C14:0CoA) ⇌ FADH2 + Trans-Tetradec-2-enoyl-CoA | cytosol | 1.3.3.6, 1.3.8.7, 1.3.8.8, 1.3.8.9, 1.3.99.-, 1.3.99.3 | k141_31_154 | -
3-cis-2-trans-enoyl-CoA isomerase | Tetradecenoyl-CoA (n-C14:1CoA) ⇌ Trans-Tetradec-2-enoyl-CoA | cytosol | 5.3.3.8 | - | -
Acyl-CoA dehydrogenase (hexadecanoyl-CoA) | FAD + Palmitoyl-CoA (n-C16:0CoA) ⇌ FADH2 + Trans-Hexadec-2-enoyl-CoA | cytosol | 1.3.3.6, 1.3.8.7, 1.3.8.8, 1.3.8.9, 1.3.99.-, 1.3.99.3 | k141_31_154 | -
Acyl-CoA dehydrogenase (octadecanoyl-CoA) | FAD + Stearoyl-CoA (n-C18:0CoA) ⇌ FADH2 + Trans-Octadec-2-enoyl-CoA | cytosol | - | k141_31_154 | -
Acyl-CoA dehydrogenase (butanoyl-CoA) | Butanoyl-CoA + FAD → Crotonoyl-CoA + FADH2 | cytosol | 1.3.3.6, 1.3.8.1, 1.3.8.7, 1.3.99.-, 1.3.99.3 | k141_31_154 | -
Acyl-CoA dehydrogenase (butanoyl-CoA) | Crotonoyl-CoA + FADH2 → Butanoyl-CoA + FAD | cytosol | - | k141_31_154 or k141_31_155 or k141_31_156 | -